Vitamin B12 metabolism in Salmonella enterica subsp enterica serovar Enteritidis str CDC 2010K 0899
Subsystem of AGORA2 Salmonella enterica subsp enterica serovar Enteritidis str CDC 2010K 0899, a genome-scale metabolic model of Salmonella enterica subsp enterica serovar Enteritidis str CDC 2010K 0899, version 2.01. It holds 36 reactions and 28 genes.

- ATP + Cobinamide + H+ <=> Adenosyl cobinamide + triphosphate(5-) in the cytosol. Cobinamide adenyltransferase (EC 2.5.1.17), encoded by SEEE0899_RS37445.
- Adenosyl cobinamide + ATP => Adenosyl cobinamide phosphate + ADP + H+ in the cytosol. Adenosyl cobinamide kinase (EC 2.7.1.156), encoded by SEEE0899_RS34175.
- Adenosyl cobinamide phosphate + GTP + H+ => Adenosine-GDP-cobinamide + Diphosphate in the cytosol. Adenosyl cobinamide phosphate guanyltransferase (EC 2.7.1.156), encoded by 885385.3.2161_35.peg.
- Adenosine-GDP-cobinamide + N1-(alpha-D-ribosyl)-5,6-dimethylbenzimidazole => Adenosylcobalamin + GMP + H+ in the cytosol. Adenosylcobalamin 5-phosphate synthase (EC 3.1.3.73), encoded by 885385.3.2162_37.peg.
- Adenosyl cobinamide + GTP => Adenosyl cobinamide phosphate + GDP + H+ in the cytosol. Adenosyl cobinamide kinase (GTP) (EC 2.7.1.156), encoded by SEEE0899_RS34175.
- 2 Cob(I)alamin + H+ + NAD+ <=> 2 Cob(II)alamin + NADH in the cytosol. NADH cobIIalamin oxidoreductase (EC 1.16.1.4), encoded by SEEE0899_RS34000.
- S-Adenosyl-L-methionine + cobalt-precorrin 3 => S-Adenosyl-L-homocysteine + cobalt-precorrin 4 in the cytosol. precorrin-3B C17-methyltransferase (EC 2.1.1.131), encoded by 885385.3.2151_9.peg or 885385.3.2152_9.peg.
- S-Adenosyl-L-methionine + Precorrin 1 <=> S-Adenosyl-L-homocysteine + dihydrosirohydrochlorin in the cytosol. S adenosyl L methionine precorrin 1 C methyltransferase, encoded by SEEE0899_RS38515.
- S-Adenosyl-L-methionine + Uroporphyrinogen III <=> S-Adenosyl-L-homocysteine + H+ + Precorrin 1 in the cytosol. S adenosyl L methionine uroporphyrinogen III C methyltransferase, encoded by SEEE0899_RS38515.
- S-Adenosyl-L-methionine + dihydrosirohydrochlorin => S-Adenosyl-L-homocysteine + H+ + Precorrin 3 A in the cytosol. precorrin-2 C20-methyltransferase (EC 2.1.1.130), encoded by 885385.3.2155.peg.
- dihydrosirohydrochlorin + NAD+ => H+ + NADH + sirohydrochlorin in the cytosol. sirohydrochlorin dehydrogenase (NAD) (EC 1.3.1.76, 2.1.1.107), encoded by 885385.3.3083_1_2.peg or 885385.3.3083_1_2.peg.
- Co2+ + sirohydrochlorin => cobalt-precorrin 2 + H+ in the cytosol. sirohydrochlorin cobaltochelatase, irreversible (EC 4.99.1.3), encoded by 885385.3.2154_3.peg.
- Fe2+ + sirohydrochlorin => 3 H+ + Siroheme in the cytosol. sirohydrochlorin ferrochelatase (EC 2.1.1.107, 1.3.1.76, 4.99.1.4), encoded by SEEE0899_RS34140 or SEEE0899_RS38515.
- S-Adenosyl-L-methionine + cobalt-precorrin 4 => S-Adenosyl-L-homocysteine + cobalt-precorrin 5 + H+ in the cytosol. precorrin-4 C11-methyltransferase (EC 2.1.1.133), no gene assigned.
- S-Adenosyl-L-methionine + cobalt-precorrin 5 + H2O => Acetaldehyde + S-Adenosyl-L-homocysteine + cobalt-precorrin 6 + H+ in the cytosol. precorrin-5 C1-methyltransferase (EC 2.1.1.-), no gene assigned.
- cobalt-precorrin 6 + H+ + NADPH => cobalt-dihydro-precorrin 6 + NADP+ in the cytosol. precorrin-6A reductase (EC 1.3.1.54), encoded by 885385.3.2153_15.peg.
- 2 S-Adenosyl-L-methionine + cobalt-dihydro-precorrin 6 => 2 S-Adenosyl-L-homocysteine + CO2 + cobalt-precorrin 8 + H+ in the cytosol. precorrin-6Y C5,15-methyltransferase (decarboxylating) (EC 2.1.1.132), encoded by 885385.3.2148_21.peg.
- cobalt-precorrin 8 <=> Cobyrinate in the cytosol. precorrin-8X methylmutase (EC 5.4.1.2), encoded by 885385.3.2146_24.peg.
- 2 ATP + Cobyrinate + 2 L-glutamine + H2O => 2 ADP + Cob(II)yrinate a,c diamide + 2 L-glutamate + H+ + Diphosphate in the cytosol. Cob(II)yrinate a,c-diamide synthase (glutamine-hydrolysing) (EC 6.3.1.-), encoded by 885385.3.2144_27.peg.
- 2 Cob(II)yrinate a,c diamide + NADH => 2 Cob(I)yrinate a,c diamide + H+ + NAD+ in the cytosol. cob(II)yrinic acid a,c-diamide reductase (EC 1.16.8.1), no gene assigned.
- ATP + Cob(I)yrinate a,c diamide + H+ => Adenosyl cobyrinate diamide + triphosphate(5-) in the cytosol. cob(I)yrinic acid a,c-diamide adenosyltransferase (EC 2.5.1.17), encoded by 885385.3.2129_31.peg or 885385.3.2857_31.peg.
- Adenosyl cobyrinate diamide + 4 ATP + 4 L-glutamine + 4 H2O => adenosyl-cobyric acid + 4 ADP + 4 L-glutamate + 4 H+ + 4 phosphate in the cytosol. adenosylcobyric acid synthase (glutamine-hydrolysing) (EC 6.3.5.10), encoded by 885385.3.2160.peg.
- adenosyl-cobyric acid + 1-Aminopropan-2-ol + ATP => Adenosyl cobinamide + ADP + H+ + phosphate in the cytosol. adenosylcobinamide-phosphate synthase (EC 6.3.1.10), encoded by 885385.3.2161_35.peg or 885385.3.2290.peg.
- adenosyl-cobyric acid + D-1-Aminopropan-2-ol O-phosphate + ATP => Adenosyl cobinamide phosphate + ADP + H+ + phosphate in the cytosol. adenosylcobinamide-phosphate synthase (EC 6.3.1.10), encoded by 885385.3.2145_33.peg.
- S-Adenosyl-L-methionine + Cobalt-precorrin-5b => S-Adenosyl-L-homocysteine + cobalt-precorrin 6 in the cytosol. Precorrin-5 C1-methyltransferase, step 2, encoded by 885385.3.2147_13.peg.
- 2 S-Adenosyl-L-methionine + Coproporphyrinogen III => 2 CO2 + 2 5-Deoxyadenosine + 2 L-methionine + Protoporphyrinogen IX in the cytosol. Oxygen Independent coproporphyrinogen-III oxidase (EC 1.3.99.22), encoded by SEEE0899_RS25775.
- 3 Fumarate + Protoporphyrinogen IX => Protoporphyrin + 3 Succinate in the cytosol. protoporphyrinogen oxidase (anaerobic) (EC 1.3.3.4), encoded by SEEE0899_RS24370.
- ATP + L-threonine => ADP + H+ + L-Threonine O-3-phosphate in the cytosol. L threonine kinase (EC 2.7.1.177), no gene assigned.
- H+ + L-Threonine O-3-phosphate => D-1-Aminopropan-2-ol O-phosphate + CO2 in the cytosol. threonine-phosphate decarboxylase (EC 4.1.1.81), encoded by 885385.3.1232.peg.
- S-Adenosyl-L-methionine + Precorrin 3B => S-Adenosyl-L-homocysteine + 3 H+ + Precorrin 4 in the cytosol. precorrin-3B C17-methyltransferase (EC 2.1.1.131), encoded by 885385.3.2151_9.peg or 885385.3.2152_9.peg.
- S-Adenosyl-L-methionine + Precorrin 4 => S-Adenosyl-L-homocysteine + H+ + Precorrin 5 in the cytosol. precorrin-4 C11-methyltransferase (EC 2.1.1.133), encoded by 885385.3.2150.peg.
- H+ + NADPH + Precorrin 6A => NADP+ + Precorrin 6B in the cytosol. precorrin-6A reductase (EC 1.3.1.54), encoded by 885385.3.2153_15.peg.
- 2 S-Adenosyl-L-methionine + Precorrin 6B => 2 S-Adenosyl-L-homocysteine + CO2 + 2 H+ + Precorrin 8 in the cytosol. precorrin-6Y C5,15-methyltransferase (decarboxylating) (EC 2.1.1.132), encoded by 885385.3.2149_17.peg.
- H+ + Precorrin 8 => Hydrogenobyrinate in the cytosol. precorrin-8X methylmutase (EC 5.4.1.2), encoded by 885385.3.2146_24.peg.
- 2 ATP + 2 L-glutamine + H2O + Hydrogenobyrinate => 2 ADP + 2 L-glutamate + H+ + Hydrogenobyrinate a,c diamide + Diphosphate in the cytosol. Hydrogenobyrinate  <=> Hydrogenobyrinate a,c diamide (EC 6.3.5.9, 6.3.5.11), encoded by 885385.3.2144_27.peg.
- N1-(5-Phospho-alpha-D-ribosyl)-5,6-dimethylbenzimidazole + H2O => phosphate + N1-(alpha-D-ribosyl)-5,6-dimethylbenzimidazole in the cytosol. alpha-ribazole 5-phosphate phosphatase (EC 3.1.3.-), encoded by SEEE0899_RS29865.